One subsystem of AGORA 1.03 Bacteroides faecis MAJ27, a genome-scale metabolic model of Bacteroides faecis MAJ27: 5 reactions and 5 genes.

1. 3, 4-Dihydroxyphenylethyleneglycol:NAD+ Oxidoreductase, EC 1.1.1.1
   3,4-Dihydroxymandelaldehyde + H+ + NADH <=> 3,4-Dihydroxyphenylethyleneglycol + NAD+  (cytosol)
   Genes: g.23927.CDS.1180 or g.23927.CDS.1596

2. Arogenate dehydrogenase (NAD+)
   L-Arogenate + NAD+ <=> CO2 + NADH + L-tyrosine  (cytosol)
   Genes: 1077285.3.peg.1397

3. Tyrosine Transaminase, EC 2.6.1.1, 2.6.1.5, 2.6.1.57
   2-Oxoglutarate + L-tyrosine <=> 3-(4-hydroxyphenyl)pyruvate + L-glutamate(1-)  (cytosol)
   Genes: 1077285.3.peg.2462

4. prephenate dehydrogenase, EC 1.3.1.12
   NAD+ + Prephenate => 3-(4-hydroxyphenyl)pyruvate + CO2 + NADH  (cytosol)
   Genes: 1077285.3.peg.1397

5. PrephenateNADP+ oxidoreductase(decarboxylating), EC 1.3.1.13
   NADP+ + Prephenate => 3-(4-hydroxyphenyl)pyruvate + CO2 + NADPH  (cytosol)
   Genes: g.23927.CDS.1683

Subsystem: Tyrosine metabolism